Methionine and cysteine metabolism in Staphylococcus aureus M1076
Subsystem of AGORA2 Staphylococcus aureus M1076, a genome-scale metabolic model of Staphylococcus aureus M1076, version 2.01. It holds 19 reactions and 20 genes.

- 5 Methyltetrahydropteroyltri L glutamate + S-Adenosyl-L-homocysteine + H+ <=> S-Adenosyl-L-methionine + Tetrahydropteroyltri L glutamate in the cytosol. Methyltransferase (EC 2.1.1.-), encoded by U5I_RS17125.
- S-Adenosyl-L-homocysteine + H2O <=> Adenine + S-Ribosyl-L-homocysteine in the cytosol. S-adenosylhomocysteine nucleosidase reversible (EC 3.2.2.9), encoded by U5I_RS09875 and U5I_RS09875.
- S-Ribosyl-L-homocysteine => 4,5-dihydroxy-2,3-pentanedione + L-homocysteine in the cytosol. S-ribosylhomocysteine cleavage enzyme (EC 4.4.1.21), encoded by U5I_RS12585.
- L-homocysteine + L-serine => L-cystathionine + H2O in the cytosol. Cystathionine Beta-Synthase (EC 4.2.1.22), encoded by 1158464.3.2691_8.peg or 1158464.3.35_5.peg.
- L-cystathionine + H2O => 2-Oxobutanoate + L-cysteine + Ammonium in the cytosol. Cystathionine G-Lyase (EC 4.4.1.1), encoded by U5I_RS17615.
- H2O + O-Succinyl-L-homoserine <=> 2-Oxobutanoate + H+ + Ammonium + Succinate in the cytosol. O-succinylhomoserine lyase (elimination), reversible (EC 4.2.99.9), encoded by U5I_RS17140.
- L-cysteine + O-Succinyl-L-homoserine <=> L-cystathionine + H+ + Succinate in the cytosol. O-succinylhomoserine lyase reversible (EC 4.2.99.9), encoded by U5I_RS17140.
- L-cystathionine + H2O => L-homocysteine + Ammonium + Pyruvate in the cytosol. cystathionine b-lyase (EC 4.4.1.8), encoded by U5I_RS17135.
- 5-Methyltetrahydrofolate + L-homocysteine => H+ + L-methionine + 5,6,7,8-Tetrahydrofolate in the cytosol. Methionine Synthase (EC 2.1.1.13), no gene assigned.
- ATP + H2O + L-methionine => S-Adenosyl-L-methionine + phosphate + Diphosphate in the cytosol. Methionine Adenosyltransferase (EC 2.5.1.6), encoded by U5I_RS10785.
- L-Methionine Sulfoxide + Reduced thioredoxin <=> H2O + L-methionine + Oxidized thioredoxin in the cytosol. L-methionine-S-oxide reductase, reversible (EC 1.8.4.13, 1.8.4.14), encoded by U5I_RS15170 or U5I_RS08725.
- O-Acetyl-L-serine + Reduced thioredoxin + thiosulfate(2-) <=> Acetate + L-cysteine + H+ + Sulfite + Oxidized thioredoxin in the cytosol. cysteine synthase (Thiosulfate) (EC 2.5.1.47), encoded by U5I_RS15950 or U5I_RS04275.
- L-cysteine + H2O => Hydrogen sulfide + Ammonium + Pyruvate in the cytosol. Cysteine Desulfhydrase (EC 4.4.1.1), encoded by U5I_RS17615 or U5I_RS17135.
- O-Acetyl-L-serine + Hydrogen sulfide => Acetate + L-cysteine + H+ in the cytosol. cysteine synthase (EC 2.5.1.47), encoded by 1158464.3.2691_8.peg or 1158464.3.35_5.peg.
- O-Acetyl-L-homoserine + L-cysteine => Acetate + L-cystathionine + H+ in the cytosol. O-Acetyl-L-homoserine succinate-lyase (adding cysteine) (EC 2.5.1.48), encoded by 1158464.3.2594.peg.
- 5 Methyltetrahydropteroyltri L glutamate + L-homocysteine => L-methionine + Tetrahydropteroyltri L glutamate in the cytosol. 5 methyltetrahydropteroyltriglutamate homocysteine S methyltransferase (EC 2.1.1.14), encoded by 1158464.3.2591_18.peg.
- Acetyl-CoA + L-homoserine <=> O-Acetyl-L-homoserine + CoA in the cytosol. homoserine O-trans-acetylase (EC 2.3.1.31), encoded by 1158464.3.2256.peg.
- Acetyl-CoA + L-serine => O-Acetyl-L-serine + CoA in the cytosol. Serine acetyltransferase (EC 2.3.1.30), encoded by 1158464.3.52_1.peg or 1158464.3.889_3.peg.
- L-serine => Ammonium + Pyruvate in the cytosol. L-Serine Ammonia-Lyase Ec:4.3.1.17, encoded by U5I_RS14525 and U5I_RS14520.

Genes: U5I_RS17125, U5I_RS09875, U5I_RS17615, U5I_RS17135, 1158464.3.2691_8.peg, 1158464.3.35_5.peg, U5I_RS15950, U5I_RS04275, 1158464.3.2256.peg, U5I_RS10785, 1158464.3.2594.peg, U5I_RS15170, U5I_RS08725, 1158464.3.2591_18.peg, U5I_RS12585, 1158464.3.52_1.peg, 1158464.3.889_3.peg, U5I_RS17140, U5I_RS14525, U5I_RS14520